Tryptophan metabolism in an organism or community that the file does not name
Subsystem of model (cdalldorf/coralme), a genome-scale metabolic model of an organism or community that the file does not name. It holds 3 reactions and 3 genes.
The model file names no subsystems; reactions are grouped by the subsystem or pathway that their identifiers have in BiGG, VMH, KEGG or MetaCyc, so a group may be only a fragment of its pathway.

1. L-tryptophan:oxygen 2,3-oxidoreductase (decyclizing), EC 1.13.11.11
   O2 + L-Tryptophan → N-Formylkynurenine  (cytosol)
   Genes: G_PA14_30750 [I9X27_12320]

2. N-Formyl-L-kynurenine amidohydrolase, EC 3.5.1.9
   N-Formylkynurenine + H2O ⇌ L-Kynurenine + Formate + H+  (cytosol)
   Genes: G_PA14_37590 [I9X27_15290]

3. L-Kynurenine hydrolase, EC 3.7.1.3
   L-Kynurenine + H2O → L-Alanine + Anthranilate + H+  (cytosol)
   Genes: G_PA14_37610 [I9X27_15295]

Genes: G_PA14_37590, G_PA14_37610, G_PA14_30750